Pathway: Streptomycin biosynthesis - Thermus thermophilus HB8
KEGG pathway ttj00521
Organism: Thermus thermophilus HB8 (Prokaryotes > Bacteria > Deinococcota > Thermus)
The steps and any description are KEGG's general ones. This genome's genes are matched to them by orthology.
Class: Metabolism > Biosynthesis of other secondary metabolites

Streptomycin is an aminocyclitol-aminoglycoside antibiotic produced by Streptomyces griseus. Streptomycin consists of aminocyclitol (streptidine), 6-deoxyhexose (streptose), and N-methyl-L-glucosamine moieties, which are formed by independent biosynthetic pathways. All of the moieties are derived from D-glucose. The streptidine moiety is synthesized via myo-inositol, which is then oxidized at C-1 and transaminated to give scyllo-inosamine. After phosphorylation, the compound is transamidinated by arginine. The same procedure is repeated at the C-3 position. The streptose moiety is made from D-glucose via a dTDP-glucose pathway. The exact biosynthetic route for the N-methyl-L-glucosamine moiety is unknown, though the biosynthetic gene cluster have been proposed.

## Reactions
  D-Glucose 1-phosphate => dTDP-glucose. dTTP + D-Glucose 1-phosphate <=> Diphosphate + dTDP-glucose (R02328, EC 2.7.7.24). Catalysed by glucose-1-phosphate thymidylyltransferase: TTHA0224.
  D-Glucose 1-phosphate <=> D-Glucose 6-phosphate (R08639, EC 5.4.2.2). Catalysed by phosphoglucomutase: TTHA0353.
  1D-myo-Inositol 3-phosphate => myo-Inositol. 1D-myo-Inositol 3-phosphate + H2O <=> myo-Inositol + Orthophosphate (R01187, EC 3.1.3.25). Catalysed by myo-inositol-1(or 4)-monophosphatase: TTHA0077.
  D-Glucose => D-Glucose 6-phosphate. ATP + D-Glucose <=> ADP + D-Glucose 6-phosphate (R00299, EC 2.7.1.2). Catalysed by glucokinase: TTHA0299.
